# Tryptophan metabolism - Picosynechococcus sp. PCC 73109
KEGG pathway syv00380
Organism: Picosynechococcus sp. PCC 73109 (Prokaryotes > Bacteria > Cyanobacteriota > Picosynechococcus)
Projected from a reference pathway through KEGG orthologs, so not all of it need apply to this organism.
Only part of this genome's gene assignments is listed here.
Class: Metabolism > Amino acid metabolism

## Reactions
3-Hydroxyanthranilate => Cinnavalininate. 2 3-Hydroxyanthranilate + 4 Oxygen <=> Cinnavalininate + 2 Superoxide + 2 Hydrogen peroxide + 2 H+ (R02670, EC 1.11.1.21). Catalysed by catalase-peroxidase: AWQ23_12070.
3-Indoleacetonitrile => Indole-3-acetate. 3-Indoleacetonitrile + 2 H2O <=> Indole-3-acetate + Ammonia (R03093, EC 3.5.5.1). Catalysed by nitrilase: AWQ23_03470.
2-Oxoadipate => Glutaryl-CoA. 2-Oxoadipate + CoA + NAD+ <=> Glutaryl-CoA + CO2 + NADH + H+ (R01933, EC 1.2.1.-). Catalysed by dihydrolipoyl dehydrogenase: AWQ23_05790.
